Xylene degradation - Klebsiella pneumoniae subsp. pneumoniae KPNIH29
KEGG pathway kpv00622
Organism: Klebsiella pneumoniae subsp. pneumoniae KPNIH29 (Prokaryotes > Bacteria > Enterobacteria > Klebsiella)
Projected from a reference pathway through KEGG orthologs, so not all of it need apply to this organism.
Class: Metabolism > Xenobiotics biodegradation and metabolism

## Benzoate degradation, benzoate => catechol / methylbenzoate => methylcatechol (module M00551, complete in this genome)
1) Benzoate => (1R,6S)-1,6-Dihydroxycyclohexa-2,4-diene-1-carboxylate. Benzoate + NADH + H+ + Oxygen <=> (1R,6S)-1,6-Dihydroxycyclohexa-2,4-diene-1-carboxylate + NAD+ (R05621, EC 1.14.12.10). Catalysed by benzoate/toluate 1,2-dioxygenase subunit alpha: KPNIH29_14255; benzoate/toluate 1,2-dioxygenase subunit beta: KPNIH29_14250; benzoate/toluate 1,2-dioxygenase reductase component: KPNIH29_14245.
2) (1R,6S)-1,6-Dihydroxycyclohexa-2,4-diene-1-carboxylate => Catechol. (1R,6S)-1,6-Dihydroxycyclohexa-2,4-diene-1-carboxylate + NAD+ <=> Catechol + NADH + CO2 + H+ (R00813, EC 1.3.1.25). Catalysed by dihydroxycyclohexadiene carboxylate dehydrogenase: benD (KPNIH29_14240).
3) New starting compound: Toluate => cis-1,2-Dihydroxy-4-methylcyclohexa-3,5-diene-1-carboxylate. Toluate + Oxygen + NADH + H+ <=> cis-1,2-Dihydroxy-4-methylcyclohexa-3,5-diene-1-carboxylate + NAD+ (R05290, EC 1.14.12.-). Catalysed by benzoate/toluate 1,2-dioxygenase subunit alpha: KPNIH29_14255; benzoate/toluate 1,2-dioxygenase subunit beta: KPNIH29_14250; benzoate/toluate 1,2-dioxygenase reductase component: KPNIH29_14245.
4) cis-1,2-Dihydroxy-4-methylcyclohexa-3,5-diene-1-carboxylate => 4-Methylcatechol. cis-1,2-Dihydroxy-4-methylcyclohexa-3,5-diene-1-carboxylate + NAD+ <=> 4-Methylcatechol + CO2 + NADH + H+ (R05292, EC 1.3.1.67). Catalysed by dihydroxycyclohexadiene carboxylate dehydrogenase: benD.
5) New starting compound: o-Toluate => 1,2-Dihydroxy-6-methylcyclohexa-3,5-dienecarboxylate. o-Toluate + Oxygen + NADH + H+ <=> 1,2-Dihydroxy-6-methylcyclohexa-3,5-dienecarboxylate + NAD+ (R05428, EC 1.14.12.-). Catalysed by benzoate/toluate 1,2-dioxygenase subunit alpha: KPNIH29_14255; benzoate/toluate 1,2-dioxygenase subunit beta: KPNIH29_14250; benzoate/toluate 1,2-dioxygenase reductase component: KPNIH29_14245.
6) 1,2-Dihydroxy-6-methylcyclohexa-3,5-dienecarboxylate => 2,3-Dihydroxytoluene. 1,2-Dihydroxy-6-methylcyclohexa-3,5-dienecarboxylate + NAD+ <=> 2,3-Dihydroxytoluene + NADH + CO2 + H+ (R05314, EC 1.3.1.68). Catalysed by dihydroxycyclohexadiene carboxylate dehydrogenase: benD.
7) New starting compound: m-Methylbenzoate => 1,6-Dihydroxy-5-methylcyclohexa-2,4-dienecarboxylate. m-Methylbenzoate + NADH + Oxygen + H+ <=> 1,6-Dihydroxy-5-methylcyclohexa-2,4-dienecarboxylate + NAD+ (R05665, EC 1.14.12.-). Catalysed by benzoate/toluate 1,2-dioxygenase subunit alpha: KPNIH29_14255; benzoate/toluate 1,2-dioxygenase subunit beta: KPNIH29_14250; benzoate/toluate 1,2-dioxygenase reductase component: KPNIH29_14245.
8) 1,6-Dihydroxy-5-methylcyclohexa-2,4-dienecarboxylate => 2,3-Dihydroxytoluene. 1,6-Dihydroxy-5-methylcyclohexa-2,4-dienecarboxylate + NAD+ <=> 2,3-Dihydroxytoluene + CO2 + NADH + H+ (R05309, EC 1.3.1.-). Catalysed by dihydroxycyclohexadiene carboxylate dehydrogenase: benD.

## Xylene degradation, xylene => methylbenzoate (module M00537, partly present)
1) p-Xylene => 4-Methylbenzyl alcohol. Reaction R05288. No gene is listed for this step.
2) 4-Methylbenzyl alcohol => p-Tolualdehyde. 4-Methylbenzyl alcohol + NAD+ <=> p-Tolualdehyde + NADH + H+ (R05282, EC 1.1.1.90). Catalysed by aryl-alcohol dehydrogenase: KPNIH29_14645.
3) p-Tolualdehyde => Toluate. p-Tolualdehyde + NADP+ + H2O <=> Toluate + NADPH + H+ (R05289, EC 1.2.1.28). Catalysed by benzaldehyde dehydrogenase (NAD): KPNIH29_14500.
4) New starting compound: o-Xylene => 2-Methylbenzyl alcohol. Reaction R05442. No gene is listed for this step.
5) 2-Methylbenzyl alcohol => 2-Methylbenzaldehyde. 2-Methylbenzyl alcohol + NAD+ <=> 2-Methylbenzaldehyde + NADH + H+ (R05348, EC 1.1.1.90). Catalysed by aryl-alcohol dehydrogenase: KPNIH29_14645.
6) 2-Methylbenzaldehyde => o-Toluate. 2-Methylbenzaldehyde + NADP+ + H2O <=> o-Toluate + NADPH + H+ (R05663, EC 1.2.1.28). Catalysed by benzaldehyde dehydrogenase (NAD): KPNIH29_14500.
7) New starting compound: m-Xylene => 3-Methylbenzyl alcohol. Reaction R05443. No gene is listed for this step.
8) 3-Methylbenzyl alcohol => 3-Methylbenzaldehyde. 3-Methylbenzyl alcohol + NAD+ <=> 3-Methylbenzaldehyde + NADH + H+ (R05347, EC 1.1.1.90). Catalysed by aryl-alcohol dehydrogenase: KPNIH29_14645.
9) 3-Methylbenzaldehyde => m-Methylbenzoate. 3-Methylbenzaldehyde + NADP+ + H2O <=> m-Methylbenzoate + NADPH + H+ (R05664, EC 1.2.1.28). Catalysed by benzaldehyde dehydrogenase (NAD): KPNIH29_14500.

## Further reactions
* 2-Hydroxy-2,4-pentadienoate => 4-Hydroxy-2-oxopentanoate. 2-Hydroxy-2,4-pentadienoate + H2O <=> 4-Hydroxy-2-oxopentanoate (R02601, EC 4.2.1.80). Catalysed by 2-keto-4-pentenoate hydratase: KPNIH29_15510.
* 4-Hydroxy-2-oxopentanoate => Pyruvate + Acetaldehyde. Acetaldehyde + Pyruvate <=> 4-Hydroxy-2-oxopentanoate (R00750, EC 4.1.3.39). Catalysed by 4-hydroxy 2-oxovalerate aldolase: KPNIH29_15500.
* Acetaldehyde <=> Acetyl-CoA. Acetaldehyde + CoA + NAD+ <=> Acetyl-CoA + NADH + H+ (R00228, EC 1.2.1.10). Catalysed by acetaldehyde dehydrogenase: KPNIH29_15505.
* 2-Hydroxy-5-methyl-cis,cis-muconate <=> 2-Oxo-5-methyl-cis-muconate (R05389, EC 5.3.2.6). Catalysed by 4-oxalocrotonate tautomerase: KPNIH29_14365.
* Toluate => cis-1,2-Dihydroxy-4-methylcyclohexa-3,5-diene-1-carboxylate. Toluate + Oxygen + NADPH + H+ <=> cis-1,2-Dihydroxy-4-methylcyclohexa-3,5-diene-1-carboxylate + NADP+ (R05291, EC 1.14.12.-). Catalysed by benzoate/toluate 1,2-dioxygenase subunit alpha: KPNIH29_14255; benzoate/toluate 1,2-dioxygenase subunit beta: KPNIH29_14250; benzoate/toluate 1,2-dioxygenase reductase component: KPNIH29_14245.
* cis-1,2-Dihydroxy-4-methylcyclohexa-3,5-diene-1-carboxylate => 4-Methylcatechol. cis-1,2-Dihydroxy-4-methylcyclohexa-3,5-diene-1-carboxylate + NADP+ <=> 4-Methylcatechol + CO2 + NADPH + H+ (R05293, EC 1.3.1.67). Catalysed by dihydroxycyclohexadiene carboxylate dehydrogenase: benD.

## Compounds on the reference map, across all species
Pyruvate; Acetyl-CoA; Acetaldehyde; Propanoyl-CoA; Propanal; 2-Hydroxy-2,4-pentadienoate; Toluate; 2,3-Dihydroxytoluene; 4-Hydroxy-2-oxopentanoate; 2-Hydroxy-6-keto-2,4-heptadienoate; p-Cymene; p-Cumic alcohol; 4-Isopropylbenzaldehyde; p-Cumate; cis-2,3-Dihydroxy-2,3-dihydro-p-cumate; 2,3-Dihydroxy-p-cumate; 2-Hydroxy-3-carboxy-6-oxo-7-methylocta-2,4-dienoate; 2-Hydroxy-6-oxo-7-methylocta-2,4-dienoate; 1,6-Dihydroxy-5-methylcyclohexa-2,4-dienecarboxylate; cis-1,2-Dihydroxy-4-methylcyclohexa-3,5-diene-1-carboxylate; 4-Methylcatechol; 1,2-Dihydroxy-6-methylcyclohexa-3,5-dienecarboxylate; p-Xylene; 4-Methylbenzyl alcohol; p-Tolualdehyde; 2-Hydroxy-5-methyl-cis,cis-muconic semialdehyde; 4-Hydroxy-2-oxohexanoic acid; m-Xylene; 3-Methylbenzaldehyde; m-Methylbenzoate; o-Xylene; 2-Methylbenzyl alcohol; 2-Methylbenzaldehyde; o-Toluate; 3-Methylbenzyl alcohol; 2-Hydroxy-5-methyl-cis,cis-muconate; 2-Oxo-5-methyl-cis-muconate; 2-Hydroxy-cis-hex-2,4-dienoate

## Modules complete in this genome
* Benzoate degradation, benzoate => catechol / methylbenzoate => methylcatechol (M00551)

## Related pathways
* Glycolysis / Gluconeogenesis; Citrate cycle (TCA cycle); Toluene degradation; Propanoate metabolism
